One subsystem of Af4304 (TANG-Wentao/SRP_MetabolicModel), a genome-scale metabolic model of an organism or community that the file does not name: 5 reactions and 5 genes.
The model file names no subsystems; reactions are grouped by the subsystem or pathway that their identifiers have in BiGG, VMH, KEGG or MetaCyc, so a group may be only a fragment of its pathway.

1. (S)-Malate:NADP+ oxidoreductase(oxaloacetate-decarboxylating), EC 1.1.1.40
   NADP + L-Malate → CO2 + NADPH + Pyruvate  (cytosol)
   Genes: AF_RS08690
   Rhea 18254, 18256; KEGG R00216; MetaNetX MNXR101443

2. ATP:pyruvate,water phosphotransferase, EC 2.7.9.2
   ATP + Pyruvate + H2O → Phosphoenolpyruvate + Phosphate + 3 H+ + AMP  (cytosol)
   Genes: AF_RS03605
   Rhea 11367, 11365; KEGG R00199; MetaNetX MNXR103140

3. ATP:pyruvate,phosphate phosphotransferase, EC 2.7.9.1
   Phosphoenolpyruvate + AMP + 2 H+ + PPi → Phosphate + Pyruvate + ATP  (cytosol)
   Rhea 10759; KEGG R00206; MetaNetX MNXR103107

4. Acetyl-CoA:formate C-acetyltransferase, EC 2.3.1.54
   Pyruvate + CoA → Formate + Acetyl-CoA  (cytosol)
   Genes: AF_RS07310 and AF_RS07315
   Rhea 11847; KEGG R00212; MetaNetX MNXR102514

5. phosphate:oxaloacetate carboxy-lyase (adding phosphate;phosphoenolpyruvate-forming), EC 4.1.1.31
   H+ + Phosphate + Oxaloacetate ⇌ H2O + Phosphoenolpyruvate + CO2  (cytosol)
   Genes: AF_RS07485
   Rhea 23075; KEGG R00345; MetaNetX MNXR103096

Subsystem: Pyruvate metabolism